176279.9 (emmamglass/Bacterial_Pathogens_GENRE_Database): Tryptophan metabolism
Organism: Staphylococcus epidermidis RP62A
11 reactions and 14 genes.
The model file names no subsystems; reactions are grouped by the subsystem or pathway that their identifiers have in BiGG, VMH, KEGG or MetaCyc, so a group may be only a fragment of its pathway.
Gene identifiers with a prefix, such as lagg:B0E33_10030, appear to be sequence matches in KEGG and can belong to other species.

- N-Formylkynurenine + H2O <=> Formate + L-Kynurenine + H+ in the cytosol. Arylformamidase (EC 3.5.1.9), encoded by smu:SMU_1172c.
- 5-Hydroxy-N-formylkynurenine + H2O <=> 5-Hydroxykynurenine + Formate + H+ in the cytosol. Aryl-formylamine amidohydrolase (EC 3.5.1.9), encoded by smu:SMU_1172c.
- Formylanthranilate + H2O <=> Anthranilate + Formate + H+ in the cytosol. N-Formylanthranilate amidohydrolase (EC 3.5.1.9), encoded by smu:SMU_1172c.
- Indole-3-acetamide + H2O => Indoleacetate + NH3 in the cytosol. Indole Acetamide Hydrolase (EC 3.5.1.4), encoded by lagg:B0E33_10030 or ser:SERP2295 or vei:Veis_0353.
- Indoleacetaldehyde + H2O + NAD <=> NADH + 2 H+ + Indoleacetate in the cytosol. Indole-3-acetaldehyde:NAD+ oxidoreductase (EC 1.2.1.3), encoded by sld:T261_0279 or ser:SERP2084 or ser:SERP1456 or ser:SERP1729.
- o-Aminomuconate + H2O => NH3 + 4-Oxalocrotonate in the cytosol. 2-Aminomuconate Aminohydrolase (EC 3.5.99.5), encoded by mmai:sS8_3505.
- 5-Hydroxyindoleacetaldehyde + H2O + NAD <=> 5-Hydroxyindoleacetate + NADH + 2 H+ in the cytosol. 5-Hydroxyindoleacetaldehyde:NAD+ oxidoreductase (EC 1.2.1.3), encoded by sld:T261_0279 or ser:SERP2084 or ser:SERP1456 or ser:SERP1729.
- 2 3-Hydroxyanthranilate + 4 O2 => 2 O2- + Cinnavalininate + 2 H2O2 + 2 H+ in the cytosol. Hydorogen-peroxide:hydrogen-peroxide oxidoreductase (EC 1.11.1.21, 1.11.1.6), encoded by ser:SERP0903 or rsa:RSal33209_0845.
- Indolepyruvate + H+ <=> CO2 + Indoleacetaldehyde in the cytosol. Indolepyruvate Decarboxylase (EC 4.1.1.43, 4.1.1.74), encoded by sff:FOB90_05805.
- NAD + CoA + 2-Oxoadipate <=> NADH + CO2 + Glutaryl-CoA in the cytosol. 2-Oxoadipate Dehydrogenase Complex (EC 1.2.4.2, 1.8.1.4, 2.3.1.61), encoded by ser:SERP0986.
- Serotonin + Acetyl-CoA => N-Acetylserotonin + CoA + H+ in the cytosol. Acetyl-CoA:aralkylamine N-acetyltransferase (EC 2.3.1.87), encoded by pek:FFJ24_003525.